Carbon fixation pathways in prokaryotes in Marinobacter hydrocarbonoclasticus ATCC 49840
Subsystem of Path2Models BMID000000142542, a genome-scale metabolic model of Marinobacter hydrocarbonoclasticus ATCC 49840. It holds 26 reactions and 50 genes.
The model assigns no subsystems; reactions are grouped by the KEGG pathway of their KEGG reaction, so a group may be only a fragment of its pathway. Arrows are two-way because the pipeline did not curate directions.

reaction | equation | compartment | EC | gene rule | PMID
MNXR4958_i: Succinate:CoA ligase (ADP-forming) | ADP + phosphate + succinyl-CoA(5-) ⇌ CoA + succinate(2-) + ATP | intracellular | 6.2.1.4, 6.2.1.5 | sucD [MARHY2120] or sucC [MARHY2121] | -
MNXR55430_i: Succinate:(acceptor) oxidoreductase | H(+) + succinate(2-) + FAD ⇌ H(+) + FADH2 + fumarate(2-) | intracellular | 1.3.5.1, 1.3.99.1 | MARHY_RS10085 [MARHY2125] or sdhA [MARHY2126] or sdhD [MARHY2127] | -
MNXR2338_i: (S)-malate hydro-lyase (fumarate-forming) | H2O + fumarate(2-) ⇌ (S)-malate | intracellular | 4.2.1.2 | MARHY_RS06025 [MARHY1265] or MARHY_RS15445 [MARHY3242] | -
MNXR14596_i: succinyl-CoA:malate CoA-transferase | succinyl-CoA(5-) + (S)-malate ⇌ (S)-malyl-CoA + succinate(2-) | intracellular | 2.8.3.- | sucD [MARHY2120] or sucC [MARHY2121] | -
MNXR30609_i: isocitrate hydro-lyase (cis-aconitate-forming) | H2O + cis-aconitate(3-) ⇌ isocitrate(3-) | intracellular | 4.2.1.3 | acnB [MARHY1444] or acnD [MARHY1632] or acnA [MARHY3582] | -
MNXR31729_i: Isocitrate:NADP+ oxidoreductase (decarboxylating) | CO(2) + 2-oxoglutarate + NADPH ⇌ NADP(+) + isocitrate(3-) | intracellular | 1.1.1.42 | MARHY_RS00380 [MARHY0078] | -
MNXR8994_i: 3-oxopropanoate:NADP+ oxidoreductase (CoA-malonylating) | H(+) + malonyl-CoA(5-) + NADPH ⇌ CoA + 3-oxopropanoate + NADP(+) | intracellular | 1.2.1.-, 1.2.1.18, 1.2.1.75 | MARHY_RS05245 [MARHY1098] | -
MNXR3642_i: 5,10-methylenetetrahydrofolate:NADP+ oxidoreductase | (6R)-5,10-methylenetetrahydrofolate + NADP(+) ⇌ (6R)-5,10-methenyltetrahydrofolate + NADPH | intracellular | 1.5.1.5 | folD [MARHY1459] | -
MNXR3641_i: 5,10-Methenyltetrahydrofolate 5-hydrolase (decyclizing) | H2O + (6R)-5,10-methenyltetrahydrofolate ⇌ H(+) + 10-formyltetrahydrofolate(2-) | intracellular | 3.5.4.9, 6.3.4.3 | folD [MARHY1459] | -
MNXR2319_i: Formate:tetrahydrofolate ligase (ADP-forming) | ATP + formate + (6S)-5,6,7,8-tetrahydrofolate ⇌ 10-formyltetrahydrofolate(2-) + ADP + phosphate | intracellular | 3.5.4.9, 6.3.4.3 | purN [MARHY2342] or purT [MARHY2400] or purH [MARHY3333] | -
MNXR443_i: citrate hydro-lyase (cis-aconitate-forming) | H2O + cis-aconitate(3-) ⇌ citrate | intracellular | 4.2.1.3, 4.2.1.4 | acnB [MARHY1444] or acnD [MARHY1632] or acnA [MARHY3582] | -
MNXR389_i: acetyl-CoA:oxaloacetate C-acetyltransferase [(pro-S)-carboxymethyl-forming, ADP-phosphorylating] | CoA + citrate + ATP ⇌ acetyl-CoA(4-) + oxaloacetate + ADP + phosphate | intracellular | 2.3.3.8, 4.1.3.6 | gltA [MARHY2130] | -
MNXR453_i: Acetate:CoA ligase (AMP-forming) | diphosphate(3-) + AMP + acetyl-CoA(4-) ⇌ CoA + acetate + ATP | intracellular | 6.2.1.1 | acs [MARHY1009] or MARHY_RS05270 [MARHY1104] | -
MNXR390_i: ATP:acetate phosphotransferase | acetyl phosphate(2-) + ADP ⇌ acetate + ATP | intracellular | 2.7.2.1, 2.7.2.15 | MARHY_RS10195 [MARHY2148] | -
MNXR341_i: Acetyl-CoA:acetyl-CoA C-acetyltransferase | CoA + acetoacetyl-CoA(4-) ⇌ 2 acetyl-CoA(4-) | intracellular | 2.3.1.16, 2.3.1.9 | MARHY_RS05575 [MARHY1170] or MARHY_RS06135 [MARHY1286] or MARHY_RS11475 [MARHY2410] or MARHY_RS12300 [MARHY2580] or MARHY_RS14810 [MARHY3102] | -
MNXR4502_i: acetyl-CoA:phosphate acetyltransferase | CoA + acetyl phosphate(2-) ⇌ acetyl-CoA(4-) + phosphate | intracellular | 2.3.1.8 | pta [MARHY2149] | -
MNXR358_i: Acetyl-CoA:carbon-dioxide ligase (ADP-forming) | H(+) + malonyl-CoA(5-) + ADP + phosphate ⇌ acetyl-CoA(4-) + ATP + bicarbonate | intracellular | 6.4.1.2 | accD [MARHY1730] or accA [MARHY2371] or accB [MARHY3327] or accC [MARHY3328] | -
MNXR4112_i: Pyruvate:carbon-dioxide ligase (ADP-forming) | pyruvate + ATP + bicarbonate ⇌ H(+) + oxaloacetate + ADP + phosphate | intracellular | 6.4.1.1 | oadA [MARHY2618] or MARHY_RS10985 [MARHY2313] or oadA [MARHY2314] or MARHY_RS10995 [MARHY2315] | -
MNXR4381_i: phosphate:oxaloacetate carboxy-lyase (adding phosphate;phosphoenolpyruvate-forming) | H(+) + oxaloacetate + phosphate ⇌ CO(2) + H2O + phosphoenolpyruvate | intracellular | 4.1.1.31 | ppc [MARHY0994] or MARHY_RS17420 [MARHY3658] | -
MNXR56605_i: pyruvate:ferredoxin 2-oxidoreductase (CoA-acetylating) | H(+) + CO(2) + reduced ferredoxin + acetyl-CoA(4-) ⇌ CoA + oxidized ferredoxin + pyruvate | intracellular | 1.2.7.-, 1.2.7.1 | MARHY_RS09325 [MARHY1964] or lpdA [MARHY2122] or aceF [MARHY3169] or aceE [MARHY3170] or MARHY_RS16110 [MARHY3382] | -
MNXR3972_i: 2-oxoglutarate:ferredoxin oxidoreductase (decarboxylating) | 2 H(+) + CO(2) + 2 reduced ferredoxin + succinyl-CoA(5-) ⇌ CoA + 2 oxidized ferredoxin + 2-oxoglutarate | intracellular | 1.2.7.3 | MARHY_RS09325 [MARHY1964] or lpdA [MARHY2122] or odhB [MARHY2123] or MARHY_RS10080 [MARHY2124] or MARHY_RS16110 [MARHY3382] | -
MNXR4414_i: ATP:pyruvate,water phosphotransferase | H2O + pyruvate + ATP ⇌ 2 H(+) + AMP + phosphoenolpyruvate + phosphate | intracellular | 2.7.9.2 | ppsA [MARHY1419] or pyk [MARHY1473] | -
MNXR2899_i: (S)-3-Hydroxybutanoyl-CoA:NAD+ oxidoreductase | H(+) + NADH(2-) + acetoacetyl-CoA(4-) ⇌ (S)-3-hydroxybutanoyl-CoA(4-) + NAD(+) | intracellular | 1.1.1.157, 1.1.1.211, 1.1.1.35 | MARHY_RS09905 [MARHY2087] or fadB [MARHY2136] or MARHY_RS11480 [MARHY2411] | -
MNXR1863_i: (S)-3-Hydroxybutanoyl-CoA hydro-lyase | H2O + crotonoyl-CoA(4-) ⇌ (S)-3-hydroxybutanoyl-CoA(4-) | intracellular | 4.2.1.-, 4.2.1.116, 4.2.1.17, 4.2.1.55 | MARHY_RS05055 [MARHY1059] or fadB [MARHY2136] or MARHY_RS11480 [MARHY2411] or MARHY_RS13415 [MARHY2810] | -
MNXR3644_i: 5-methyltetrahydrofolate:NAD+ oxidoreductase | H(+) + NADH(2-) + (6R)-5,10-methylenetetrahydrofolate ⇌ 5-methyltetrahydrofolate(2-) + NAD(+) | intracellular | 1.5.1.20 | metF [MARHY2983] | -
MNXR4458_i: 3-Hydroxypropionyl-CoA hydro-lyase | H2O + acryloyl-CoA(4-) ⇌ 3-hydroxypropanoyl-CoA(4-) | intracellular | 4.2.1.116, 4.2.1.17 | MARHY_RS05055 [MARHY1059] or fadB [MARHY2136] or MARHY_RS11480 [MARHY2411] or MARHY_RS13415 [MARHY2810] | -